One subsystem of SoFBA (taritkonuntakiet/dphil-fba-models), a genome-scale metabolic model of an organism or community that the file does not name: 12 reactions and 23 genes.

1. THREDEHYD-RXN:Threonine dehydratase, EC 4.3.1.19
   THR -> AMMONIUM + 2-OXOBUTANOATE  (compartment p)
   Genes: (SOLYC09G008670.2) or (SOLYC10G083760.1) or (SOLYC10G086160.1) or (SOLYC10G083540.1)

2. ACETOOHBUTSYN-RXN:Acetolactate synthase, EC 2.2.1.6
   H+ + PYRUVATE + 2-OXOBUTANOATE -> 2-ACETO-2-HYDROXY-BUTYRATE + CARBON-DIOXIDE  (compartment p)
   Genes: (SOLYC07G061940.2) or (SOLYC06G059880.2) or (SOLYC12G019300.1) or (SOLYC03G044330.1) or (SOLYC11G008780.1) or (SOLYC12G019310.1)

3. ACETOOHBUTREDUCTOISOM-RXN:Ketol-acid reductoisomerase, EC 1.1.1.86
   H+ + NADPH + 2-ACETO-2-HYDROXY-BUTYRATE -> 1-KETO-2-METHYLVALERATE + NADP  (compartment p)
   Genes: (SOLYC07G053280.2) or (SOLYC12G010840.1)

4. DIHYDROXYMETVALDEHYDRAT-RXN:Dihydroxy-acid dehydratase, EC 4.2.1.9
   1-KETO-2-METHYLVALERATE -> 2-KETO-3-METHYL-VALERATE + H2O  (compartment p)
   Genes: (SOLYC00G024150.2) or (SOLYC05G053540.2) or (SOLYC12G043020.1)

5. BRANCHED-CHAINAMINOTRANSFERILEU-RXN:Branched-chain amino acid aminotransferase, EC 2.6.1.42
   ILE + 2-KETOGLUTARATE <-> 2-KETO-3-METHYL-VALERATE + GLT  (compartment p)
   Genes: (SOLYC01G017610.1) or (SOLYC12G088220.1) or (SOLYC03G043880.2) or (SOLYC04G077240.2) or (SOLYC05G031600.1) or (SOLYC07G021630.2) or (SOLYC02G091970.2) or (SOLYC00G178340.1)

6. BRANCHED-CHAINAMINOTRANSFERILEU-RXN:Branched-chain amino acid aminotransferase, EC 2.6.1.42
   ILE + 2-KETOGLUTARATE <-> 2-KETO-3-METHYL-VALERATE + GLT  (mitochondrion)
   Genes: (SOLYC01G017610.1) or (SOLYC12G088220.1) or (SOLYC03G043880.2) or (SOLYC04G077240.2) or (SOLYC05G031600.1) or (SOLYC07G021630.2) or (SOLYC02G091970.2) or (SOLYC00G178340.1)

7. THREDEHYD-RXN:Threonine dehydratase, EC 4.3.1.19
   THR -> AMMONIUM + 2-OXOBUTANOATE  (compartment p)
   Genes: (SOLYC09G008670.2) or (SOLYC10G083760.1) or (SOLYC10G086160.1) or (SOLYC10G083540.1)

8. ACETOOHBUTSYN-RXN:Acetolactate synthase, EC 2.2.1.6
   PYRUVATE + H+ + 2-OXOBUTANOATE -> 2-ACETO-2-HYDROXY-BUTYRATE + CARBON-DIOXIDE  (compartment p)
   Genes: (SOLYC07G061940.2) or (SOLYC06G059880.2) or (SOLYC12G019300.1) or (SOLYC03G044330.1) or (SOLYC11G008780.1) or (SOLYC12G019310.1)

9. ACETOOHBUTREDUCTOISOM-RXN:Ketol-acid reductoisomerase, EC 1.1.1.86
   2-ACETO-2-HYDROXY-BUTYRATE + H+ + NADPH -> 1-KETO-2-METHYLVALERATE + NADP  (compartment p)
   Genes: (SOLYC07G053280.2) or (SOLYC12G010840.1)

10. DIHYDROXYMETVALDEHYDRAT-RXN:Dihydroxy-acid dehydratase, EC 4.2.1.9
   1-KETO-2-METHYLVALERATE -> 2-KETO-3-METHYL-VALERATE + H2O  (compartment p)
   Genes: (SOLYC00G024150.2) or (SOLYC05G053540.2) or (SOLYC12G043020.1)

11. BRANCHED-CHAINAMINOTRANSFERILEU-RXN:Branched-chain amino acid aminotransferase, EC 2.6.1.42
   2-KETOGLUTARATE + ILE <-> 2-KETO-3-METHYL-VALERATE + GLT  (compartment p)
   Genes: (SOLYC01G017610.1) or (SOLYC12G088220.1) or (SOLYC03G043880.2) or (SOLYC04G077240.2) or (SOLYC05G031600.1) or (SOLYC07G021630.2) or (SOLYC02G091970.2) or (SOLYC00G178340.1)

12. BRANCHED-CHAINAMINOTRANSFERILEU-RXN:Branched-chain amino acid aminotransferase, EC 2.6.1.42
   ILE + 2-KETOGLUTARATE <-> 2-KETO-3-METHYL-VALERATE + GLT  (mitochondrion)
   Genes: (SOLYC01G017610.1) or (SOLYC12G088220.1) or (SOLYC03G043880.2) or (SOLYC04G077240.2) or (SOLYC05G031600.1) or (SOLYC07G021630.2) or (SOLYC02G091970.2) or (SOLYC00G178340.1)

Subsystem: isoleucine biosynthesis I (from threonine)